Folate metabolism in Acinetobacter lwoffii WJ10621
Subsystem of AGORA2 Acinetobacter lwoffii WJ10621, a genome-scale metabolic model of Acinetobacter lwoffii WJ10621, version 2.01. It holds 30 reactions and 29 genes.

1. 4-amino-4-deoxychorismate synthase, EC 2.6.1.85
   chorismate + L-glutamine -> 4-amino-4-deoxychorismate + L-glutamate  (cytosol)
   Genes: 1046625.3.1577_22.peg or 1046625.3.2553_21.peg
   MetaNetX MNXR30623

2. 4-aminobenzoate synthase, EC 4.1.3.38
   4-amino-4-deoxychorismate -> 4-Aminobenzoate + H+ + Pyruvate  (cytosol)
   Genes: 1046625.3.95.peg
   MetaNetX MNXR467

3. dihydropteroate synthase, EC 2.5.1.15
   2-Amino-4-hydroxy-6-hydroxymethyl-7,8-dihydropteridine + 4-Aminobenzoate -> Dihydropteroate + H2O  (cytosol)
   Genes: g.23426.CDS.1957
   MetaNetX MNXR1587

4. dihydrofolate synthase, EC 6.3.2.12
   ATP + Dihydropteroate + L-glutamate -> ADP + 7,8-Dihydrofolate + H+ + phosphate  (cytosol)
   Genes: 1046625.3.2118_11_19.peg
   MetaNetX MNXR32670

5. dihydrofolate reductase, EC 1.5.1.3
   7,8-Dihydrofolate + NADP+ <-> Folate + NADPH  (cytosol)
   Genes: g.23426.CDS.1518
   MetaNetX MNXR2269

6. Dihydrofolate Reductase, EC 1.5.1.3
   7,8-Dihydrofolate + H+ + NADPH <-> NADP+ + 5,6,7,8-Tetrahydrofolate  (cytosol)
   Genes: 1046625.3.1450_12.peg
   Rhea 15012; KEGG R00939; MetaNetX MNXR97401

7. Folylpolyglutamate Synthetase, EC 6.3.2.17
   ATP + 4 L-glutamate + 5,6,7,8-Tetrahydrofolate -> pentaglutamyl folate (THF) + ADP + 3 H2O + H+ + phosphate  (cytosol)
   Genes: 1046625.3.peg.2118

8. TetrahydrofolateL-glutamate gamma-ligase (ADP-forming), EC 6.3.2.17
   ATP + L-glutamate + 5,6,7,8-Tetrahydrofolate -> ADP + H+ + phosphate + Tetrahydrofolyl-[Glu](2)  (cytosol)
   Genes: 1046625.3.2118_11_19.peg
   MetaNetX MNXR82872

9. Glycine Cleavage System, EC 2.1.2.10
   Glycine + NAD+ + 5,6,7,8-Tetrahydrofolate -> CO2 + 5,10-Methylenetetrahydrofolate + NADH + Ammonium  (cytosol)
   Genes: g.23426.CDS.640
   MetaNetX MNXR83036

10. methylenetetrahydrofolate reductase NADPH2, EC 1.5.1.20
   5-Methyltetrahydrofolate + NADP+ <-> 2 H+ + 5,10-Methylenetetrahydrofolate + NADPH  (cytosol)
   Genes: g.23426.CDS.1916 or g.23426.CDS.208
   MetaNetX MNXR3645

11. Methylenetetrahydrofolate Dehydrogenase (NADP), EC 1.5.1.5
   5,10-Methylenetetrahydrofolate + NADP+ <-> 5,10-Methenyltetrahydrofolate + NADPH  (cytosol)
   Genes: g.23426.CDS.2848 and g.23426.CDS.2848
   Rhea 22815; KEGG R01220; MetaNetX MNXR101749

12. aminomethyltransferase
   5-formyltetrahydrofolate(2-) + H+ <-> H2O + 5,10-Methenyltetrahydrofolate  (cytosol)
   Genes: g.23426.CDS.640
   MetaNetX MNXR2272

13. Methenyltetrahydrofolate Cyclohydrolase, EC 3.5.4.9
   H2O + 5,10-Methenyltetrahydrofolate <-> 10-Formyltetrahydrofolate + H+  (cytosol)
   Genes: g.23426.CDS.2848 and g.23426.CDS.2848
   Rhea 23703; KEGG R01655; MetaNetX MNXR101748

14. Folylpolyglutamate Synthetase (10Fthf), EC 6.3.2.17
   10-Formyltetrahydrofolate + ATP + 4 L-glutamate -> 10-formyltetrahydrofolate-[Glu](5) + ADP + 3 H2O + H+ + phosphate  (cytosol)
   Genes: g.23426.CDS.2356 and g.23426.CDS.2356
   MetaNetX MNXR81305

15. formyltetrahydrofolate deformylase, EC 3.5.1.10
   10-Formyltetrahydrofolate + H2O -> Formate + H+ + 5,6,7,8-Tetrahydrofolate  (cytosol)
   Genes: g.23426.CDS.1285
   MetaNetX MNXR2317

16. dihydropteroate synthase, EC 2.5.1.15
   4-Aminobenzoate + 6-hydroxymethyl-dihydropterin pyrophosphate -> Dihydropteroate + Diphosphate  (cytosol)
   Genes: 1046625.3.peg.2601

17. dihydropteroate synthase, EC 2.5.1.15
   2-Amino-4-hydroxy-6-hydroxymethyl-7,8-dihydropteridine diphosphate + 4-Aminobenzoate -> Dihydropteroate + Diphosphate  (cytosol)
   Genes: 1046625.3.2601.peg
   MetaNetX MNXR69004

18. alkaline phosphatase (Dihydroneopterin), EC 3.1.3.1
   7,8-dihydroneopterin 3-triphosphate(4-) + 3 H2O -> Dihydroneopterin + 2 H+ + 3 phosphate  (cytosol)
   Genes: g.23426.CDS.2052 or g.23426.CDS.2007 or g.23426.CDS.1841
   MetaNetX MNXR603

19. dihydroneopterin aldolase, EC 4.1.2.25
   Dihydroneopterin -> 2-Amino-4-hydroxy-6-hydroxymethyl-7,8-dihydropteridine + glycolaldehyde  (cytosol)
   Genes: 1046625.3.872_7.peg
   MetaNetX MNXR1567

20. 2-amino-4-hydroxy-6-hydroxymethyldihydropteridine diphosphokinase, EC 2.7.6.3
   2-Amino-4-hydroxy-6-hydroxymethyl-7,8-dihydropteridine + ATP -> 2-Amino-4-hydroxy-6-hydroxymethyl-7,8-dihydropteridine diphosphate + AMP + H+  (cytosol)
   Genes: 1046625.3.1522.peg or 1046625.3.871.peg
   MetaNetX MNXR55638

21. dihydroneopterin aldolase, EC 4.1.2.25
   Dihydroneopterin -> 6-hydroxymethyl dihydropterin + glycolaldehyde  (cytosol)
   Genes: 1046625.3.peg.872

22. 6-hydroxymethyl-dihydropterin pyrophosphokinase, EC 2.7.6.3
   6-hydroxymethyl dihydropterin + ATP -> 6-hydroxymethyl-dihydropterin pyrophosphate + AMP + H+  (cytosol)
   Genes: 1046625.3.peg.1522 or 1046625.3.peg.871

23. Meso-diaminopimelate D-dehydrogenase, EC 1.4.1.16
   meso-2,6-Diaminoheptanedioate + H2O + NADP+ <-> H+ + L-2-Amino-6-oxopimelate + NADPH + Ammonium  (cytosol)
   Genes: 1046625.3.2534.peg or 1046625.3.2819.peg
   MetaNetX MNXR93769

24. Dihydroneopterin triphosphate pyrophosphatase, EC 3.6.1.-
   7,8-dihydroneopterin 3-triphosphate(4-) + H2O -> Dihydroneopterin monophosphate + H+ + Diphosphate  (cytosol)
   MetaNetX MNXR1717

25. Dihydroneopterin monophosphate dephosphorylase, EC 3.6.1.-
   Dihydroneopterin monophosphate + H2O -> Dihydroneopterin + phosphate  (cytosol)
   MetaNetX MNXR1716

26. 5-Formethyltetrahydrofolate Cyclo-Ligase, EC 6.3.3.2
   5-formyltetrahydrofolate(2-) + ATP -> ADP + 5,10-Methenyltetrahydrofolate + phosphate  (cytosol)
   Genes: g.23426.CDS.2118
   Rhea 10491; KEGG R02301; MetaNetX MNXR99668

27. GTP 7, 8-8, 9-Dihydrolase, EC 3.5.4.16
   GTP + H2O -> Formamidopyrimidine nucleoside triphosphate  (cytosol)
   Genes: g.23426.CDS.2234
   MetaNetX MNXR2834

28. Formamidopyrimidine Nucleoside Triphosphate 7, 8-8, 9-Dihydrolase, EC 3.5.4.16
   Formamidopyrimidine nucleoside triphosphate + H2O -> 2,5-Diaminopyrimidine nucleoside triphosphate + Formate + H+  (cytosol)
   Genes: g.23426.CDS.2234
   MetaNetX MNXR85297

29. GTP 7, 8-8, 9-Dihydrolase, EC 3.5.4.16
   2,5-Diaminopyrimidine nucleoside triphosphate -> 2,5-Diamino-6-(5-triphosphoryl-3,4-trihydroxy-2-oxopentyl)- amino-4-oxopyrimidine  (cytosol)
   Genes: g.23426.CDS.2234
   MetaNetX MNXR74388

30. 2-Amino-4-Hydroxy-6- (Erythro-1, 2, 3-Trihydroxypropyl) Dihydropteridine Triphosphate 7, 8-8, 9-Dihydrolase, EC 3.5.4.16
   7,8-dihydroneopterin 3-triphosphate(4-) + H2O -> 2,5-Diamino-6-(5-triphosphoryl-3,4-trihydroxy-2-oxopentyl)- amino-4-oxopyrimidine  (cytosol)
   Genes: g.23426.CDS.2234
   MetaNetX MNXR74304